Path2Models BMID000000140307: Valine, leucine and isoleucine biosynthesis
Organism: Streptococcus pneumoniae (strain ATCC BAA-255 / R6)
24 reactions and 20 genes.
The model assigns no subsystems; reactions are grouped by the KEGG pathway of their KEGG reaction, so a group may be only a fragment of its pathway. Arrows are two-way because the pipeline did not curate directions.

- H2O + citraconate(2-) <=> D-erythro-3-methylmalate(2-) in the intracellular. R03898 (EC 4.2.1.35), encoded by spr1133.
- NADH(2-) + CO(2) + 2-oxobutanoate <=> D-erythro-3-methylmalate(2-) + NAD(+) in the intracellular. (2R,3S)-3-methylmalate:NAD+ oxidoreductase (EC 1.1.1.85, 1.1.1.n5), encoded by spr1135.
- H(+) + NADH(2-) + (2S)-2-isopropyl-3-oxosuccinate(2-) <=> NAD(+) + (2R,3S)-3-isopropylmalate(2-) in the intracellular. 3-Isopropylmalate:NAD+ oxidoreductase (EC 1.1.1.85), encoded by spr1135 or MetaCyc_GJC8_1147_MONOMER.
- (2R,3S)-3-isopropylmalate(2-) <=> 2-isopropylmaleate(2-) + H2O in the intracellular. 3-Isopropylmalate hydro-lyase (EC 4.2.1.33), encoded by spr1133 or MetaCyc_GJC8_1145_MONOMER.
- (2S)-2-isopropylmalate(2-) <=> 2-isopropylmaleate(2-) + H2O in the intracellular. 2-Isopropylmalate hydro-lyase (EC 4.2.1.33), encoded by spr1133 or MetaCyc_GJC8_1145_MONOMER.
- H(+) + NADH(2-) + NH4(+) + 4-methyl-2-oxopentanoate <=> L-leucine zwitterion + H2O + NAD(+) in the intracellular. L-leucine:NAD+ oxidoreductase (deaminating) (EC 1.4.1.9), encoded by spr0758.
- 4-methyl-2-oxopentanoate + L-glutamate <=> L-leucine zwitterion + 2-oxoglutarate in the intracellular. L-Leucine:2-oxoglutarate aminotransferase (EC 2.6.1.42, 2.6.1.6, 2.6.1.67), encoded by spr0758 or MetaCyc_GJC8_765_MONOMER.
- 3-methyl-2-oxobutanoate + L-glutamate <=> L-valine zwitterion + 2-oxoglutarate in the intracellular. L-Valine:2-oxoglutarate aminotransferase (EC 2.6.1.42, 2.6.1.6), encoded by spr0758 or spr1808 or MetaCyc_GJC8_765_MONOMER.
- 2-oxoglutarate + L-isoleucine zwitterion <=> (S)-3-methyl-2-oxovalerate + L-glutamate in the intracellular. L-Isoleucine:2-oxoglutarate aminotransferase (EC 2.6.1.42, 2.6.1.67), encoded by spr0758 or MetaCyc_GJC8_765_MONOMER.
- H2O + (S)-3-methyl-2-oxovalerate <=> (2R,3R)-2,3-dihydroxy-3-methylpentanoate in the intracellular. (R)-2,3-Dihydroxy-3-methylpentanoate hydro-lyase (EC 4.2.1.9), encoded by spr1935 or MetaCyc_GJC8_2001_MONOMER.
- H(+) + (R)-3-hydroxy-3-methyl-2-oxopentanoate + NADPH <=> (2R,3R)-2,3-dihydroxy-3-methylpentanoate + NADP(+) in the intracellular. (R)-2,3-Dihydroxy-3-methylpentanoate:NADP+ oxidoreductase (isomerizing) (EC 1.1.1.86), encoded by spr0403.
- H(+) + 3-hydroxy-3-methyl-2-oxobutanoate + NADPH <=> NADP(+) + 2,3-dihydroxy-3-methylbutanoate in the intracellular. (R)-2,3-Dihydroxy-3-methylbutanoate:NADP+ oxidoreductase (isomerizing) (EC 1.1.1.86), encoded by spr0403.
- 2,3-dihydroxy-3-methylbutanoate <=> H2O + 3-methyl-2-oxobutanoate in the intracellular. 2,3-Dihydroxy-3-methylbutanoate hydro-lyase (EC 4.2.1.9), encoded by spr1935 or MetaCyc_GJC8_2001_MONOMER.
- H2O + acetyl-CoA(4-) + 3-methyl-2-oxobutanoate <=> H(+) + CoA + (2S)-2-isopropylmalate(2-) in the intracellular. acetyl-CoA:3-methyl-2-oxobutanoate C-acetyltransferase (thioester-hydrolysing, carboxymethyl-forming) (EC 2.3.3.13, 4.1.3.12), encoded by spr1136 or spr1137 or MetaCyc_GJC8_1148_MONOMER or MetaCyc_GJC8_1149_MONOMER.
- 3-methyl-2-oxobutanoate + L-alanine zwitterion <=> L-valine zwitterion + pyruvate in the intracellular. L-Valine:pyruvate aminotransferase (EC 2.6.1.66), encoded by spr1808 or spr0758.
- H(+) + 2-oxobutanoate + pyruvate <=> (S)-2-hydroxy-2-ethyl-3-oxobutanoate + CO(2) in the intracellular. pyruvate:2-oxobutanoate acetaldehydetransferase (decarboxylating) (EC 2.2.1.6, 4.1.3.18), encoded by spr0401 or spr0402 or MetaCyc_GJC8_409_MONOMER or MetaCyc_GJC8_410_MONOMER.
- (S)-2-hydroxy-2-ethyl-3-oxobutanoate <=> (R)-3-hydroxy-3-methyl-2-oxopentanoate in the intracellular. (S)-2-Aceto-2-hydroxybutanoate:NADP+ oxidoreductase (isomerizing) (EC 1.1.1.86, 5.4.99.3), encoded by spr0403.
- H(+) + 2 pyruvate <=> CO(2) + 2-acetyllactate in the intracellular. pyruvate:pyruvate acetaldehydetransferase (decarboxylating) (EC 2.2.1.6, 4.1.3.18), encoded by spr0401 or spr0402 or MetaCyc_GJC8_409_MONOMER or MetaCyc_GJC8_410_MONOMER.
- 3-hydroxy-3-methyl-2-oxobutanoate <=> 2-acetyllactate in the intracellular. 2-Acetolactate methylmutase (EC 1.1.1.86, 5.4.99.3), encoded by spr0403.
- H(+) + (2S)-2-isopropyl-3-oxosuccinate(2-) <=> CO(2) + 4-methyl-2-oxopentanoate in the intracellular. R01652 (EC 1.1.1.85), encoded by spr1135.
- H(+) + NADH(2-) + NH4(+) + 3-methyl-2-oxobutanoate <=> L-valine zwitterion + H2O + NAD(+) in the intracellular. L-Valine:NAD+ oxidoreductase(deaminating) (EC 1.4.1.23, 1.4.1.9), encoded by spr0758 or spr1808.
- H2O + L-isoleucine zwitterion + NAD(+) <=> H(+) + NADH(2-) + NH4(+) + (S)-3-methyl-2-oxovalerate in the intracellular. L-Isoleucine:NAD+ oxidoreductase(deaminating) (EC 1.4.1.9), encoded by spr0758.
- NH4(+) + 2-oxobutanoate <=> L-threonine zwitterion in the intracellular. L-threonine ammonia-lyase (2-oxobutanoate-forming) (EC 4.3.1.19), encoded by spr0406 or MetaCyc_GJC8_414_MONOMER.
- H2O + citraconate(2-) <=> D-citramalate(2-) in the intracellular. (R)-2-Methylmalate hydro-lyase (EC 4.2.1.35), encoded by spr1133.